A KEGG organism pathway
Organism: Bison bison bison (American bison) (Eukaryotes > Animals > Mammals > Artiodactyla) (part 9 of 14)
Genes are placed on KEGG's reference pathway by orthology. The organism may not use every step.

## Further reactions
Deoxyadenosine <=> Deoxyinosine. Deoxyadenosine + H2O <=> Deoxyinosine + Ammonia (R02556, EC 3.5.4.4). Catalysed by adenosine deaminase: ADA; adenosine deaminase CECR1: ADA2.
Deoxyadenosine <=> Adenine. Deoxyadenosine + Orthophosphate <=> Adenine + 2-Deoxy-D-ribose 1-phosphate (R02557, EC 2.4.2.1). Catalysed by purine-nucleoside phosphorylase: 104987976, 104988212, PNP.
dAMP <=> Deoxyadenosine. ATP + Deoxyadenosine <=> ADP + dAMP (R02089, EC 2.7.1.76). Catalysed by deoxycitidine/deoxyadenosine/deoxyguanosine kinase: DCK.
Sulfite <=> Sulfate. Sulfite + Oxygen + H2O <=> Sulfate + Hydrogen peroxide (R00533, EC 1.8.3.1). Catalysed by sulfite oxidase: SUOX (104988055).
Hydrogen sulfide <=> S-Sulfanylglutathione. Hydrogen sulfide + Glutathione + Quinone <=> S-Sulfanylglutathione + Hydroquinone (R11929, EC 1.8.5.8). Catalysed by eukaryotic sulfide quinone oxidoreductase: SQOR (104994242).
S-Sulfanylglutathione <=> Sulfite. S-Sulfanylglutathione + Oxygen + H2O <=> Glutathione + Sulfite (R08678, EC 1.13.11.18). Catalysed by sulfur dioxygenase: ETHE1 (104997651).
Cob(I)yrinate a,c diamide <=> Adenosyl cobyrinate a,c diamide. Cob(I)yrinate a,c diamide + ATP <=> Adenosyl cobyrinate a,c diamide + Triphosphate (R05220, EC 2.5.1.17). Catalysed by cob(I)alamin adenosyltransferase: MMAB.
1-(5'-Phosphoribosyl)-5-amino-4-imidazolecarboxamide <=> 5-Amino-4-imidazolecarboxyamide. 1-(5'-Phosphoribosyl)-5-amino-4-imidazolecarboxamide + Diphosphate <=> 5-Amino-4-imidazolecarboxyamide + 5-Phospho-alpha-D-ribose 1-diphosphate (R04378, EC 2.4.2.7). Catalysed by adenine phosphoribosyltransferase: APRT.
Hypoxanthine <=> Deoxyinosine. Deoxyinosine + Orthophosphate <=> Hypoxanthine + 2-Deoxy-D-ribose 1-phosphate (R02748, EC 2.4.2.1). Catalysed by purine-nucleoside phosphorylase: 104987976, 104988212, PNP.
IMP <=> Hypoxanthine. IMP + Diphosphate <=> Hypoxanthine + 5-Phospho-alpha-D-ribose 1-diphosphate (R01132, EC 2.4.2.8). Catalysed by hypoxanthine phosphoribosyltransferase: 104988262, 105004863.
IMP <=> GMP. IMP + Ammonia + NADP+ <=> GMP + NADPH + H+ (R01134, EC 1.7.1.7). Catalysed by GMP reductase: GMPR2 (104982040), GMPR (104995090).
Dimethylallyl diphosphate <=> tRNA containing 6-isopentenyladenosine. Dimethylallyl diphosphate + tRNA adenine <=> Diphosphate + tRNA containing 6-isopentenyladenosine (R01122, EC 2.5.1.75). Catalysed by tRNA dimethylallyltransferase: TRIT1 (105004928).
3-Methyl-2-oxobutanoic acid <=> [Dihydrolipoyllysine-residue (2-methylpropanoyl)transferase] S-(2-methylpropanoyl)dihydrolipoyllysine. 3-Methyl-2-oxobutanoic acid + Enzyme N6-(lipoyl)lysine <=> [Dihydrolipoyllysine-residue (2-methylpropanoyl)transferase] S-(2-methylpropanoyl)dihydrolipoyllysine + CO2 (R01701, EC 1.2.4.4). Catalysed by 2-oxoisovalerate dehydrogenase E1 component subunit alpha: BCKDHA; 2-oxoisovalerate dehydrogenase E1 component subunit beta: BCKDHB.
2-Oxobutanoate <=> 2-(alpha-Hydroxypropyl)thiamine diphosphate. 2-Oxobutanoate + Thiamin diphosphate <=> 2-(alpha-Hydroxypropyl)thiamine diphosphate + CO2 (R10996, EC 1.2.4.4). Catalysed by 2-oxoisovalerate dehydrogenase E1 component subunit alpha: BCKDHA; 2-oxoisovalerate dehydrogenase E1 component subunit beta: BCKDHB.
2-(alpha-Hydroxypropyl)thiamine diphosphate <=> Enzyme N6-(S-propyldihydrolipoyl)lysine. 2-(alpha-Hydroxypropyl)thiamine diphosphate + Enzyme N6-(lipoyl)lysine <=> Enzyme N6-(S-propyldihydrolipoyl)lysine + Thiamin diphosphate (R10997, EC 1.2.4.4). Catalysed by 2-oxoisovalerate dehydrogenase E1 component subunit alpha: BCKDHA; 2-oxoisovalerate dehydrogenase E1 component subunit beta: BCKDHB.
(S)-3-Methyl-2-oxopentanoic acid <=> [Dihydrolipoyllysine-residue (2-methylpropanoyl)transferase] S-(2-methylbutanoyl)dihydrolipoyllysine. (S)-3-Methyl-2-oxopentanoic acid + Enzyme N6-(lipoyl)lysine <=> [Dihydrolipoyllysine-residue (2-methylpropanoyl)transferase] S-(2-methylbutanoyl)dihydrolipoyllysine + CO2 (R04225, EC 1.2.4.4). Catalysed by 2-oxoisovalerate dehydrogenase E1 component subunit alpha: BCKDHA; 2-oxoisovalerate dehydrogenase E1 component subunit beta: BCKDHB.
(S)-2-Methylbutanoyl-CoA <=> [Dihydrolipoyllysine-residue (2-methylpropanoyl)transferase] S-(2-methylbutanoyl)dihydrolipoyllysine. (S)-2-Methylbutanoyl-CoA + Enzyme N6-(dihydrolipoyl)lysine <=> CoA + [Dihydrolipoyllysine-residue (2-methylpropanoyl)transferase] S-(2-methylbutanoyl)dihydrolipoyllysine (R03174, EC 2.3.1.168). Catalysed by 2-oxoisovalerate dehydrogenase E2 component (dihydrolipoyl transacylase): DBT.
D-Fructose <=> D-Fructose 6-phosphate. ATP + D-Fructose <=> ADP + D-Fructose 6-phosphate (R00760, EC 2.7.1.1). Catalysed by hexokinase: HK2, HK3, HKDC1, HK1.
D-Fructose <=> D-Fructose 1-phosphate. ATP + D-Fructose <=> ADP + D-Fructose 1-phosphate (R00866, EC 2.7.1.3). Catalysed by ketohexokinase: KHK (104989067).
D-Fructose 1-phosphate <=> Glycerone phosphate. D-Fructose 1-phosphate <=> Glycerone phosphate + D-Glyceraldehyde (R02568, EC 4.1.2.13). Catalysed by fructose-bisphosphate aldolase, class I: ALDOA, ALDOB, ALDOC.
alpha-D-Glucose <=> beta-D-Glucose (R01602, EC 5.1.3.3). Catalysed by aldose 1-epimerase: GALM.
beta-D-Glucose <=> beta-D-Glucose 6-phosphate. ATP + beta-D-Glucose <=> ADP + beta-D-Glucose 6-phosphate (R01600, EC 2.7.1.1, 2.7.1.2). Catalysed by hexokinase: HK2, HK3, HKDC1, HK1; glucokinase: GCK.
beta-D-Glucose <=> beta-D-Glucose 6-phosphate. beta-D-Glucose + ADP <=> beta-D-Glucose 6-phosphate + AMP (R09086, EC 2.7.1.147). Catalysed by ADP-dependent glucokinase: ADPGK.
alpha-D-Glucose <=> Dextrin. Dextrin + H2O <=> D-Glucose + Dextrin (R01791, EC 3.2.1.10, 3.2.1.3). Catalysed by sucrase-isomaltase: SI (104989290); maltase-glucoamylase: MGAM (104999396), 104999462.
alpha-D-Glucose 6-phosphate <=> alpha-D-Glucose. alpha-D-Glucose 6-phosphate + H2O <=> alpha-D-Glucose + Orthophosphate (R01788, EC 3.1.3.9). Catalysed by glucose-6-phosphatase: G6PC3 (104982995), G6PC1 (104990412), G6PC2 (105002357).
(Man)1 (Ser/Thr)1 <=> (GlcNAc)1 (Man)1 (Ser/Thr)1. UDP-N-acetyl-D-glucosamine + G13027 <=> UDP + G13026 (R07619, EC 2.4.1.-). Catalysed by beta-1,2-N-acetylglucosaminyltransferase: POMGNT1 (104994336).
(GlcNAc)1 (Man)1 (Ser/Thr)1 <=> (GlcNAc)2 (Man)1 (Ser/Thr)1. UDP-N-acetyl-D-glucosamine + G13026 <=> UDP + G13028 (R07621, EC 2.4.1.-). Catalysed by mannosyl alpha-1,6-glycoprotein beta-1,6-N-acetyl-glucosaminyltransferase, isozyme B: MGAT5B.
CTP <=> CMP. CTP + H2O <=> CMP + Diphosphate (R00515, EC 3.6.1.9, 3.6.1.-). Catalysed by ectonucleotide pyrophosphatase/phosphodiesterase family member 1/3: ENPP3, ENPP1; putative bifunctional nucleoside triphosphate pyrophosphatase / methyltransferase: ASMTL (104982068).
CMP <=> Cytidine. CMP + H2O <=> Cytidine + Orthophosphate (R00511, EC 3.1.3.5, 3.1.3.91). Catalysed by 5'-nucleotidase: 104984428, 104989006, NT5M, NT5C, NT5C2, NT5C1A; 5'-nucleotidase: NT5E; 7-methylguanosine nucleotidase: NT5C3A (104980331), NT5C3B (104990456).
Cytidine <=> Uridine. Cytidine + H2O <=> Uridine + Ammonia (R01878, EC 3.5.4.5). Catalysed by cytidine deaminase: CDA (104981071).
Malonate <=> Malonyl-CoA. ATP + Malonate + CoA <=> AMP + Diphosphate + Malonyl-CoA (R12300, EC 6.2.1.76, 6.2.1.-). Catalysed by malonyl-CoA/methylmalonyl-CoA synthetase: ACSF3.
CMP <=> Cytidine. ATP + Cytidine <=> ADP + CMP (R00513, EC 2.7.1.48). Catalysed by uridine kinase: UCKL1 (104986189), UCK2 (104997309), UCK1 (105000780).
CMP <=> Cytidine. UTP + Cytidine <=> UDP + CMP (R00516). Catalysed by uridine kinase: UCKL1, UCK2, UCK1.
CMP <=> Cytidine. GTP + Cytidine <=> GDP + CMP (R00517, EC 2.7.1.48). Catalysed by uridine kinase: UCKL1, UCK2, UCK1.
CMP <=> Cytidine. dATP + Cytidine <=> dADP + CMP (R01548). Catalysed by uridine kinase: UCKL1, UCK2, UCK1.
CMP <=> Cytidine. dGTP + Cytidine <=> dGDP + CMP (R02091). Catalysed by uridine kinase: UCKL1, UCK2, UCK1.
CMP <=> Cytidine. dCTP + Cytidine <=> dCDP + CMP (R02371). Catalysed by uridine kinase: UCKL1, UCK2, UCK1.
CMP <=> Cytidine. dUTP + Cytidine <=> dUDP + CMP (R02372). Catalysed by uridine kinase: UCKL1, UCK2, UCK1.
CTP <=> CDP. CTP + H2O <=> CDP + Orthophosphate (R00569, EC 3.6.1.5). Catalysed by apyrase: ENTPD1, ENTPD3.
CDP <=> CMP. ATP + CMP <=> ADP + CDP (R00512, EC 2.7.4.14). Catalysed by UMP-CMP kinase: CMPK1, 104991171; UMP-CMP kinase 2, mitochondrial: CMPK2.
CDP <=> CMP. CDP + H2O <=> CMP + Orthophosphate (R00514, EC 3.6.1.5). Catalysed by apyrase: ENTPD1, ENTPD3.
dCTP <=> dCMP. dCTP + H2O <=> dCMP + Diphosphate (R01668, EC 3.6.1.12). Catalysed by dCTP diphosphatase: DCTPP1 (104986659).
UTP <=> UDP. UTP + H2O <=> UDP + Orthophosphate (R00159, EC 3.6.1.5). Catalysed by apyrase: ENTPD1, ENTPD3.
dUDP <=> dUMP. ATP + dUMP <=> ADP + dUDP (R02098, EC 2.7.4.9). Catalysed by dTMP kinase: DTYMK.
dUMP <=> dCMP. dCMP + H2O <=> dUMP + Ammonia (R01663, EC 3.5.4.12). Catalysed by dCMP deaminase: DCTD (104985526).
L-Lysine + Biotin <=> Biocytin. Biocytin + H2O <=> Biotin + L-Lysine (R01077, EC 3.5.1.12). Catalysed by biotinidase: BTD (105000736).
D-Proline <=> 1-Pyrroline-2-carboxylate. D-Proline + Oxygen <=> 1-Pyrroline-2-carboxylate + Hydrogen peroxide (R02894, EC 1.4.3.3). Catalysed by D-amino-acid oxidase: DAO.
Cadaverine <=> 5-Aminopentanal. Cadaverine + H2O + Oxygen <=> 5-Aminopentanal + Ammonia + Hydrogen peroxide (R06740, EC 1.4.3.21). Catalysed by primary-amine oxidase: 104990413, 104990417, 104990420, 104990779.
(S)-2,3,4,5-Tetrahydropyridine-2-carboxylate <=> L-Pipecolate. L-Pipecolate + Oxygen <=> (S)-2,3,4,5-Tetrahydropyridine-2-carboxylate + Hydrogen peroxide (R02204, EC 1.5.3.7). Catalysed by sarcosine oxidase / L-pipecolate oxidase: PIPOX.
L-Serine <=> D-Serine (R00589, EC 5.1.1.18). Catalysed by serine racemase: SRR (105003887).
L-Serine <=> Dehydroalanine. L-Serine <=> Dehydroalanine + H2O (R00590, EC 4.3.1.17). Catalysed by L-serine/L-threonine ammonia-lyase: SDSL, SDS.
L-Serine <=> L-Cysteine. L-Serine + Hydrogen sulfide <=> L-Cysteine + H2O (R00891, EC 4.2.1.22). Catalysed by cystathionine beta-synthase: CBS.
L-Serine <=> 5,10-Methylenetetrahydromethanopterin. L-Serine + 5,6,7,8-Tetrahydromethanopterin <=> 5,10-Methylenetetrahydromethanopterin + Glycine + H2O (R09099, EC 2.1.2.1). Catalysed by glycine hydroxymethyltransferase: SHMT2, SHMT1.
Chitin <=> N-Acetyl-D-glucosamine. Chitin + H2O <=> N-Acetyl-D-glucosamine + Chitin (R01206, EC 3.2.1.14). Catalysed by chitinase: 104981640, 104981773, CHIT1 (104998862).
N-Acetyl-D-glucosamine <=> N-Acetyl-D-mannosamine (R01207, EC 5.1.3.8). Catalysed by N-acylglucosamine 2-epimerase: RENBP (104981398).
Chitin <=> Chitobiose. Chitin + H2O <=> Chitobiose + Chitin (R02334, EC 3.2.1.14). Catalysed by chitinase: 104981640, 104981773, CHIT1.
Chitobiose <=> N-Acetyl-D-glucosamine. Chitobiose + H2O <=> 2 N-Acetyl-D-glucosamine (R00022, EC 3.2.1.52). Catalysed by hexosaminidase: HEXA, 104998398, 104998454.
Uroporphyrinogen I <=> Coproporphyrinogen I. Uroporphyrinogen I <=> Coproporphyrinogen I + 4 CO2 (R04972, EC 4.1.1.37). Catalysed by uroporphyrinogen decarboxylase: UROD.
Heme <=> Biliverdin. Heme + 3 [Reduced NADPH---hemoprotein reductase] + 3 Oxygen <=> Biliverdin + CO + Fe2+ + 3 [Oxidized NADPH---hemoprotein reductase] + 3 H2O (R00311, EC 1.14.14.18). Catalysed by heme oxygenase 1: HMOX1 (105002802); heme oxygenase 2: HMOX2 (104988917).
Heme <=> Cytochrome c. Cytochrome c <=> Apocytochrome c + Heme (R02480, EC 4.4.1.17). Catalysed by cytochrome c heme-lyase: 105004050.
Heme <=> Heme O. Heme + H2O + trans,trans-Farnesyl diphosphate <=> Heme O + Diphosphate (R07411, EC 2.5.1.141). Catalysed by heme o synthase: 104990706.
Heme O <=> Heme A. Heme O + H2O + 2 Acceptor <=> Heme A + 2 Reduced acceptor (R07412, EC 1.17.99.9). Catalysed by heme a synthase: COX15 (105002727).
L-Proline <=> Hydroxyproline. L-Proline + 2-Oxoglutarate + Oxygen <=> Hydroxyproline + Succinate + CO2 (R01252, EC 1.14.11.2). Catalysed by prolyl 4-hydroxylase: P4HA3 (104995128), P4HA1 (104997494), 105005558.
Hydroxyproline <=> L-1-Pyrroline-3-hydroxy-5-carboxylate. Hydroxyproline + NAD+ <=> L-1-Pyrroline-3-hydroxy-5-carboxylate + NADH + H+ (R03291, EC 1.5.1.2). Catalysed by pyrroline-5-carboxylate reductase: PYCR2, PYCR3, PYCR1.
Hydroxyproline <=> L-1-Pyrroline-3-hydroxy-5-carboxylate. Hydroxyproline + NADP+ <=> L-1-Pyrroline-3-hydroxy-5-carboxylate + NADPH + H+ (R03293, EC 1.5.1.2). Catalysed by pyrroline-5-carboxylate reductase: PYCR2, PYCR3, PYCR1.
Hydroxyproline <=> L-1-Pyrroline-3-hydroxy-5-carboxylate. Hydroxyproline + Quinone <=> L-1-Pyrroline-3-hydroxy-5-carboxylate + Hydroquinone (R03295, EC 1.5.5.3). Catalysed by hydroxyproline dehydrogenase: PRODH2 (104995257).
alpha-D-Ribose 1-phosphate <=> D-Ribose 5-phosphate (R01057, EC 5.4.2.2, 5.4.2.7). Catalysed by phosphoglucomutase: PGM1; phosphoglucomutase / phosphopentomutase: PGM2.
UMP <=> UTP. UTP + H2O <=> UMP + Diphosphate (R00662, EC 3.6.1.9, 3.6.1.-). Catalysed by ectonucleotide pyrophosphatase/phosphodiesterase family member 1/3: ENPP3, ENPP1; putative bifunctional nucleoside triphosphate pyrophosphatase / methyltransferase: ASMTL.
UMP <=> Uridine. UMP + H2O <=> Uridine + Orthophosphate (R00963, EC 3.1.3.5). Catalysed by 5'-nucleotidase: 104984428, 104989006, NT5M, NT5C, NT5C2, NT5C1A; 5'-nucleotidase: NT5E.
UMP <=> Uridine. UTP + Uridine <=> UDP + UMP (R00967). Catalysed by uridine kinase: UCKL1, UCK2, UCK1.
UMP <=> Uridine. GTP + Uridine <=> GDP + UMP (R00968, EC 2.7.1.48). Catalysed by uridine kinase: UCKL1, UCK2, UCK1.
UMP <=> Uridine. ITP + Uridine <=> IDP + UMP (R00970). Catalysed by uridine kinase: UCKL1, UCK2, UCK1.
UMP <=> Uridine. dGTP + Uridine <=> dGDP + UMP (R01880). Catalysed by uridine kinase: UCKL1, UCK2, UCK1.
UMP <=> Uridine. dTTP + Uridine <=> dTDP + UMP (R02097). Catalysed by uridine kinase: UCKL1, UCK2, UCK1.
UMP <=> Uridine. dCTP + Uridine <=> dCDP + UMP (R02327). Catalysed by uridine kinase: UCKL1, UCK2, UCK1.
UMP <=> Uridine. dUTP + Uridine <=> dUDP + UMP (R02332). Catalysed by uridine kinase: UCKL1, UCK2, UCK1.
Riboflavin <=> FMN. FMN + H2O <=> Riboflavin + Orthophosphate (R00548, EC 3.1.3.2). Catalysed by tartrate-resistant acid phosphatase type 5: ACP5 (104979784); low molecular weight phosphotyrosine protein phosphatase: 104983540, ACP1; lysosomal acid phosphatase: ACP2 (104990348).
FAD <=> FMN. FAD + H2O <=> AMP + FMN (R00160, EC 3.6.1.9). Catalysed by ectonucleotide pyrophosphatase/phosphodiesterase family member 1/3: ENPP3, ENPP1.
Thiamin diphosphate <=> Thiamin monophosphate. Thiamin diphosphate + H2O <=> Thiamin monophosphate + Orthophosphate (R00615, EC 3.6.1.15). Catalysed by nucleoside-triphosphatase: NTPCR.
Thiamin diphosphate <=> Thiamin triphosphate. Thiamin triphosphate + H2O <=> Thiamin diphosphate + Orthophosphate (R00618, EC 3.6.1.28). Catalysed by thiamine-triphosphatase: THTPA (104982014).
Thiamin diphosphate <=> Thiamin triphosphate. Thiamin diphosphate + ADP <=> Thiamin triphosphate + AMP (R11319, EC 2.7.4.3). Catalysed by adenylate kinase: AK2, AK4, AK7, AK8, AK1, AK5.
1-Phosphatidyl-D-myo-inositol <=> Inositol 1-phosphate. 1-Phosphatidyl-D-myo-inositol + H2O <=> Inositol 1-phosphate + 1,2-Diacyl-sn-glycerol (R03332, EC 3.1.4.11). Catalysed by phosphatidylinositol phospholipase C, gamma-1: PLCG1; phosphatidylinositol phospholipase C, delta: PLCD3, PLCD1, PLCD4; phosphatidylinositol phospholipase C, beta: PLCB4, PLCB1, PLCB3, PLCB2; phosphatidylinositol phospholipase C, gamma-2: PLCG2; phosphatidylinositol phospholipase C, epsilon: PLCE1; phosphatidylinositol phospholipase C, zeta: PLCZ1; phosphatidylinositol phospholipase C, eta: PLCH1, PLCH2.
Inositol 1-phosphate <=> myo-Inositol. Inositol 1-phosphate + H2O <=> myo-Inositol + Orthophosphate (R01185, EC 3.1.3.25). Catalysed by myo-inositol-1(or 4)-monophosphatase: IMPA1, IMPA2.
myo-Inositol + CDP-diacylglycerol <=> 1-Phosphatidyl-D-myo-inositol. CDP-diacylglycerol + myo-Inositol <=> CMP + 1-Phosphatidyl-D-myo-inositol (R01802, EC 2.7.8.11). Catalysed by CDP-diacylglycerol--inositol 3-phosphatidyltransferase: CDIPT (104986644).
1-Phosphatidyl-D-myo-inositol <=> 1-Phosphatidyl-1D-myo-inositol 3-phosphate. ATP + 1-Phosphatidyl-D-myo-inositol <=> ADP + 1-Phosphatidyl-1D-myo-inositol 3-phosphate (R03362, EC 2.7.1.137, 2.7.1.154). Catalysed by phosphatidylinositol 3-kinase: PIK3C3 (104993281); phosphatidylinositol-4-phosphate 3-kinase: PIK3C2A (104981436), PIK3C2B (104998868), PIK3C2G (105002211).
1-Phosphatidyl-D-myo-inositol <=> 1-Phosphatidyl-1D-myo-inositol 3-phosphate. 1-Phosphatidyl-1D-myo-inositol 3-phosphate + H2O <=> 1-Phosphatidyl-D-myo-inositol + Orthophosphate (R03363, EC 3.1.3.64, 3.1.3.67). Catalysed by myotubularin: MTM1 (104982260); phosphatidylinositol-3,4,5-trisphosphate 3-phosphatase and dual-specificity protein phosphatase PTEN: PTEN (104987508).
1-Phosphatidyl-D-myo-inositol <=> 1-Phosphatidyl-1D-myo-inositol 4-phosphate. 1-Phosphatidyl-1D-myo-inositol 4-phosphate + H2O <=> 1-Phosphatidyl-D-myo-inositol + Orthophosphate (R11680, EC 3.1.3.-). Catalysed by phosphatidylinositol 4-phosphatase: SACM1L (105004779); phosphatidylinositol 4-phosphatase: INPP5F (105002559).
1-Phosphatidyl-1D-myo-inositol 4-phosphate <=> 1-Phosphatidyl-D-myo-inositol 4,5-bisphosphate. 1-Phosphatidyl-D-myo-inositol 4,5-bisphosphate + H2O <=> 1-Phosphatidyl-1D-myo-inositol 4-phosphate + Orthophosphate (R04404, EC 3.1.3.36). Catalysed by inositol polyphosphate 5-phosphatase INPP5B/F: INPP5B (105004948); inositol polyphosphate 5-phosphatase INPP5E: INPP5E (104987722); synaptojanin: SYNJ2 (104989244), SYNJ1 (105004629).
1-Phosphatidyl-1D-myo-inositol 4-phosphate <=> 1-Phosphatidyl-1D-myo-inositol 3,4-bisphosphate. ATP + 1-Phosphatidyl-1D-myo-inositol 4-phosphate <=> ADP + 1-Phosphatidyl-1D-myo-inositol 3,4-bisphosphate (R05795, EC 2.7.1.154). Catalysed by phosphatidylinositol-4-phosphate 3-kinase: PIK3C2A, PIK3C2B, PIK3C2G.
1-Phosphatidyl-1D-myo-inositol 3,4-bisphosphate <=> 1-Phosphatidyl-1D-myo-inositol 3-phosphate. 1-Phosphatidyl-1D-myo-inositol 3,4-bisphosphate + H2O <=> 1-Phosphatidyl-1D-myo-inositol 3-phosphate + Orthophosphate (R07299, EC 3.1.3.66). Catalysed by inositol polyphosphate-4-phosphatase: INPP4A, INPP4B.
(GlcN)1 (Ino-P)1 <=> 6-(alpha-D-glucosaminyl)-1D-myo-inositol. G00144 + H2O <=> 6-(alpha-D-glucosaminyl)-1D-myo-inositol + Phosphatidate (R06623, EC 3.1.4.50). Catalysed by glycosylphosphatidylinositol phospholipase D: GPLD1 (104991130).
(GlcN)1 (Ino(acyl)-P)1 (Man)3 (EtN)1 (P)1 <=> (GlcN)1 (Ino(acyl)-P)1 (Man)4 (EtN)1 (P)1. Dolichyl phosphate D-mannose + G00149 <=> Dolichyl phosphate + G00140 (R07129, EC 2.4.1.-). Catalysed by GPI mannosyltransferase 4: PIGZ (104984560).
(GlcN)1 (Ino(acyl)-P)1 (Man)4 (EtN)1 (P)1 <=> (GlcN)1 (Ino(acyl)-P)1 (Man)4 (EtN)2 (P)2. Phosphatidylethanolamine + G00140 <=> 1,2-Diacyl-sn-glycerol + G00141 (R05923, EC 2.7.-.-). Catalysed by GPI ethanolamine phosphate transferase 2/3 subunit F: PIGF; GPI ethanolamine phosphate transferase 3 subunit O: PIGO.
(GlcN)1 (Ino(acyl)-P)1 (Man)4 (EtN)2 (P)2 <=> (GlcN)1 (Ino(acyl)-P)1 (Man)4 (EtN)3 (P)3. Phosphatidylethanolamine + G00141 <=> 1,2-Diacyl-sn-glycerol + G00151 (R05924, EC 2.7.-.-). Catalysed by GPI ethanolamine phosphate transferase 2/3 subunit F: PIGF; ethanolamine phosphate transferase 2 subunit G: PIGG.
Menaquinone <=> Menaquinol. Menaquinone + H+ + NADH <=> Menaquinol + NAD+ (R02964, EC 1.6.5.2). Catalysed by NAD(P)H dehydrogenase (quinone): NQO1 (104996648).
2-Polyprenyl-6-methoxyphenol <=> 2-Polyprenyl-6-methoxy-1,4-benzoquinone. 2-Polyprenyl-6-methoxyphenol + Oxygen <=> 2-Polyprenyl-6-methoxy-1,4-benzoquinone + H2O (R08773, EC 1.14.13.-). Catalysed by 4-hydroxy-3-polyprenylbenzoate 5-hydroxylase / 2-methoxy-6-polyprenylphenol 4-hydroxylase: COQ6.
2-Polyprenyl-6-methoxy-1,4-benzoquinone <=> 2-Polyprenyl-3-methyl-6-methoxy-1,4-benzoquinone. 2-Polyprenyl-6-methoxy-1,4-benzoquinone + S-Adenosyl-L-methionine <=> 2-Polyprenyl-3-methyl-6-methoxy-1,4-benzoquinone + S-Adenosyl-L-homocysteine (R08774). Catalysed by 2-methoxy-6-polyprenyl-1,4-benzoquinol methylase: COQ5.
2-Polyprenyl-3-methyl-6-methoxy-1,4-benzoquinone <=> 2-Polyprenyl-3-methyl-5-hydroxy-6-methoxy-1,4-benzoquinone. 2-Polyprenyl-3-methyl-6-methoxy-1,4-benzoquinone + Reduced acceptor + Oxygen <=> 2-Polyprenyl-3-methyl-5-hydroxy-6-methoxy-1,4-benzoquinone + Acceptor + H2O (R08775, EC 1.14.13.-). Catalysed by 3-demethoxyubiquinol 3-hydroxylase: COQ7.
UDP-glucose <=> D-Glucose 1-phosphate. UDP-glucose + H2O <=> UMP + D-Glucose 1-phosphate (R00287, EC 3.6.1.9). Catalysed by ectonucleotide pyrophosphatase/phosphodiesterase family member 1/3: ENPP3, ENPP1.
Sucrose <=> D-Glucose + D-Fructose. Sucrose + H2O <=> D-Fructose + D-Glucose (R00801, EC 3.2.1.10, 3.2.1.20, 3.2.1.48). Catalysed by sucrase-isomaltase: SI; maltase-glucoamylase: MGAM, 104999462; lysosomal alpha-glucosidase: GAA (105000411); neutral alpha-glucosidase C: GANC (104994444).
D-Glucose 1-phosphate <=> alpha-D-Glucose 1,6-bisphosphate. 3-Phospho-D-glyceroyl phosphate + D-Glucose 1-phosphate <=> 3-Phospho-D-glycerate + alpha-D-Glucose 1,6-bisphosphate (R01660, EC 2.7.1.106). Catalysed by glucose-1,6-bisphosphate synthase: PGM2L1 (104995118).
alpha,alpha-Trehalose <=> D-Glucose. alpha,alpha-Trehalose + H2O <=> 2 D-Glucose (R00010, EC 3.2.1.28). Catalysed by alpha,alpha-trehalase: TREH (104981501).
Cellobiose <=> D-Glucose. Cellobiose + H2O <=> 2 D-Glucose (R00306, EC 3.2.1.21). Catalysed by beta-glucosidase: 104988554.
Cellodextrin <=> Cellobiose. Cellodextrin + (n-2) H2O <=> (n-2) D-Glucose + Cellobiose (R02887, EC 3.2.1.21). Catalysed by beta-glucosidase: 104988554.
beta-D-Glucoside <=> D-Glucose. beta-D-Glucoside + H2O <=> D-Glucose + ROH (R03527, EC 3.2.1.21). Catalysed by beta-glucosidase: 104988554.
UDP-glucuronate <=> D-Glucuronate. UDP-glucuronate + H2O <=> UDP + D-Glucuronate (R08615, EC 2.4.1.17). Catalysed by glucuronosyltransferase: 104984105, 104984106, 104989533, 104989555, 104997403, 104997404, 104997405, 104997407, 104997408, 104997409, 104997410, 104997412, 104997413.
D-Glucuronolactone <=> D-Glucarate. D-Glucuronolactone + NAD+ + 2 H2O <=> D-Glucarate + NADH + H+ (R02957, EC 1.2.1.3). Catalysed by aldehyde dehydrogenase (NAD+): ALDH2, ALDH3A2, ALDH1B1; aldehyde dehydrogenase family 9 member A1: ALDH9A1; aldehyde dehydrogenase family 7 member A1: ALDH7A1.
L-Arabitol <=> L-Arabinose. L-Arabitol + NAD+ <=> L-Arabinose + NADH + H+ (R01758, EC 1.1.1.21). Catalysed by aldehyde reductase: 104982298, AKR1B1 (104982300), 104989288.
L-Arabitol <=> L-Arabinose. L-Arabitol + NADP+ <=> L-Arabinose + NADPH + H+ (R01759, EC 1.1.1.21). Catalysed by aldehyde reductase: 104982298, AKR1B1, 104989288.
(GlcNAc)3 (Man)3 (Asn)1 <=> (GlcNAc)3 (LFuc)1 (Man)3 (Asn)1. GDP-L-fucose + G00014 <=> GDP + G10770 (R09319, EC 2.4.1.68). Catalysed by glycoprotein 6-alpha-L-fucosyltransferase: FUT8.
(Gal)1 (GlcNAc)3 (LFuc)1 (Man)3 (Asn)1 <=> (Gal)1 (GlcNAc)2 (LFuc)1 (Man)3 (Asn)1. G13057 + H2O <=> N-Acetyl-D-glucosamine + G13058 (R09323, EC 3.2.1.52). Catalysed by hexosaminidase: HEXD (105000461).
Indole-3-acetaldehyde <=> Indole-3-acetate. Indole-3-acetaldehyde + NAD+ + H2O <=> Indole-3-acetate + NADH + H+ (R02678, EC 1.2.1.3). Catalysed by aldehyde dehydrogenase (NAD+): ALDH2, ALDH3A2, ALDH1B1; aldehyde dehydrogenase family 9 member A1: ALDH9A1; aldehyde dehydrogenase family 7 member A1: ALDH7A1.
L-Tryptophan <=> Indolepyruvate. L-Tryptophan + H2O + Oxygen <=> Indolepyruvate + Ammonia + Hydrogen peroxide (R00677, EC 1.4.3.2). Catalysed by L-amino-acid oxidase: IL4I1, 105004981.
3,4-Dihydroxyphenylacetaldehyde <=> 3,4-Dihydroxyphenylacetate. 3,4-Dihydroxyphenylacetaldehyde + NAD+ + H2O <=> 3,4-Dihydroxyphenylacetate + NADH + H+ (R03300, EC 1.2.1.5). Catalysed by aldehyde dehydrogenase (NAD(P)+): ALDH3B1, ALDH3B2, ALDH3A1.
3,4-Dihydroxyphenylacetaldehyde <=> 3,4-Dihydroxyphenylacetate. 3,4-Dihydroxyphenylacetaldehyde + NADP+ + H2O <=> 3,4-Dihydroxyphenylacetate + NADPH + H+ (R03302, EC 1.2.1.5). Catalysed by aldehyde dehydrogenase (NAD(P)+): ALDH3B1, ALDH3B2, ALDH3A1.
L-Formylkynurenine <=> Formylanthranilate. L-Formylkynurenine + H2O <=> Formylanthranilate + L-Alanine (R03936, EC 3.7.1.3). Catalysed by kynureninase: KYNU.
Formylanthranilate <=> Anthranilate. Formylanthranilate + H2O <=> Formate + Anthranilate (R00988, EC 3.5.1.9). Catalysed by arylformamidase: AFMID.
Anthranilate <=> L-Kynurenine. L-Kynurenine + H2O <=> Anthranilate + L-Alanine (R00987, EC 3.7.1.3). Catalysed by kynureninase: KYNU.
L-Kynurenine <=> 4-(2-Aminophenyl)-2,4-dioxobutanoate. L-Kynurenine + 2-Oxoglutarate <=> 4-(2-Aminophenyl)-2,4-dioxobutanoate + L-Glutamate (R01956, EC 2.6.1.7). Catalysed by kynurenine---oxoglutarate transaminase / cysteine-S-conjugate beta-lyase / glutamine---phenylpyruvate transaminase: 104988388, KYAT1, KYAT3; kynurenine/2-aminoadipate aminotransferase: 104997843, 104997844.
3-Hydroxyanthranilate <=> Cinnavalininate. 2 3-Hydroxyanthranilate + 4 Oxygen <=> Cinnavalininate + 2 Superoxide + 2 Hydrogen peroxide + 2 H+ (R02670, EC 1.11.1.6). Catalysed by catalase: CAT.
Nicotinate D-ribonucleotide <=> Nicotinate. Nicotinate D-ribonucleotide + Diphosphate + ADP + Orthophosphate <=> Nicotinate + 5-Phospho-alpha-D-ribose 1-diphosphate + ATP + H2O + H+ (R01724, EC 6.3.4.21). Catalysed by nicotinate phosphoribosyltransferase: NAPRT (104984107).
Nicotinamide <=> 1-Methylnicotinamide. S-Adenosyl-L-methionine + Nicotinamide + H+ <=> S-Adenosyl-L-homocysteine + 1-Methylnicotinamide (R01269, EC 2.1.1.1). Catalysed by nicotinamide N-methyltransferase: 104981327, 104981491.
1-Methylnicotinamide <=> N1-Methyl-4-pyridone-5-carboxamide. 1-Methylnicotinamide + Oxygen + H2O <=> N1-Methyl-4-pyridone-5-carboxamide + Hydrogen peroxide + H+ (R04085, EC 1.2.3.1). Catalysed by aldehyde oxidase: AOX1, 105003640, 105003643.
1-Methylnicotinamide <=> N1-Methyl-2-pyridone-5-carboxamide. 1-Methylnicotinamide + Oxygen + H2O <=> N1-Methyl-2-pyridone-5-carboxamide + Hydrogen peroxide + H+ (R08408, EC 1.2.3.1). Catalysed by aldehyde oxidase: AOX1, 105003640, 105003643.
Nicotinate D-ribonucleotide <=> Deamino-NAD+. Deamino-NAD+ + H2O <=> AMP + Nicotinate D-ribonucleotide (R03004, EC 3.6.1.22, 3.6.1.9). Catalysed by ectonucleotide pyrophosphatase/phosphodiesterase family member 1/3: ENPP3, ENPP1; NAD+ diphosphatase: NUDT12 (104982563), NUDT13 (104997496).
Nicotinate D-ribonucleotide <=> Nicotinate D-ribonucleoside. Nicotinate D-ribonucleotide + H2O <=> Nicotinate D-ribonucleoside + Orthophosphate (R03346, EC 3.1.3.5). Catalysed by 5'-nucleotidase: 104984428, 104989006, NT5M, NT5C, NT5C2, NT5C1A; 5'-nucleotidase: NT5E.
Nicotinate D-ribonucleoside <=> Nicotinate. Nicotinate D-ribonucleoside + Orthophosphate <=> Nicotinate + alpha-D-Ribose 1-phosphate + H+ (R02295, EC 2.4.2.1). Catalysed by purine-nucleoside phosphorylase: 104987976, 104988212, PNP.
Nicotinate D-ribonucleotide <=> Nicotinate D-ribonucleoside. Nicotinate D-ribonucleotide + ADP <=> Nicotinate D-ribonucleoside + ATP (R03347, EC 2.7.1.173). Catalysed by nicotinamide/nicotinate riboside kinase: NMRK2 (104979670), NMRK1 (104992147).
NAD+ <=> Nicotinamide. NAD+ + H2O <=> Nicotinamide + ADP-ribose (R00102, EC 3.2.2.6). Catalysed by ADP-ribosyl cyclase 1: 104982242, CD38 (105001132); ADP-ribosyl cyclase 2: BST1 (105001197); NAD(+) hydrolase SARM1: SARM1 (105004159).
NAD+ <=> NADP+. ATP + NAD+ <=> ADP + NADP+ (R00104, EC 2.7.1.23). Catalysed by NAD+ kinase: NADK (104995930), NADK2 (104998553).
NAD+ <=> Nicotinamide. NAD+ + Histone N6-acetyl-L-lysine + H2O <=> Nicotinamide + Histone-L-lysine + O-Acetyl-ADP-ribose + H+ (R10633, EC 2.3.1.286). Catalysed by NAD-dependent protein deacetylase sirtuin 1: SIRT1 (104997542); NAD-dependent protein deacetylase sirtuin 2: SIRT2 (104995323); NAD-dependent protein deacetylase sirtuin 3: SIRT3 (104983503); NAD-dependent protein deacetylase/lipoamidase sirtuin 4: SIRT4 (104980050); NAD-dependent protein deacetylase sirtuin 5: SIRT5 (104995055); NAD-dependent protein deacetylase sirtuin 6: SIRT6 (104979679); NAD-dependent protein deacetylase sirtuin 7: SIRT7 (105000590).

Name of this pathway: Metabolic pathways - Bison bison bison (American bison)
KEGG pathway bbis01100
